One subsystem of Path2Models BMID000000141191, a genome-scale metabolic model of Acidaminococcus fermentans (strain ATCC 25085 / DSM 20731 / VR4): 15 reactions and 20 genes.
The model assigns no subsystems; reactions are grouped by the KEGG pathway of their KEGG reaction, so a group may be only a fragment of its pathway. Arrows are two-way because the pipeline did not curate directions.

1. UDP-N-acetylmuramoyl-L-alanyl-D-glutamyl-meso-2,6-diaminoheptanedioate:D-alanyl-D-alanine ligase(ADP-forming), EC 6.3.2.10, 6.3.2.15
   H(+) + UDP-N-acetylmuramoyl-L-alanyl-D-glutamyl-6-carboxy-L-lysyl-D-alanyl-D-alanine + ADP + phosphate <-> UDP-N-acetylmuramoyl-L-alanyl-D-gamma-glutamyl-meso-2,6-diaminoheptanedioate(4-) + ATP + D-alanyl-D-alanine  (intracellular)
   Genes: ACFER_RS06650 or MetaCyc_GHUL_1360_MONOMER
   KEGG R04617

2. D-alanine:D-alanine ligase (ADP-forming), EC 6.3.2.4
   H(+) + D-alanyl-D-alanine + ADP + phosphate <-> 2 D-alanine zwitterion + ATP  (intracellular)
   Genes: ACFER_RS06625 or MetaCyc_GHUL_1355_MONOMER
   KEGG R01150

3. UDP-N-acetylmuramoyl-L-alanyl-D-glutamyl-L-lysine:alanyl-D-alanine ligase (ADP-forming), EC 6.3.2.10
   H(+) + ADP + UDP-N-acetyl-alpha-D-muramoyl-L-alanyl-gamma-D-glutamyl-L-lysyl-D-alanyl-D-alanine + phosphate <-> ATP + D-alanyl-D-alanine + UDP-N-acetylmuramoyl-L-alanyl-D-gamma-glutamyl-L-lysine(3-)  (intracellular)
   Genes: ACFER_RS06650
   KEGG R04573

4. UDP-N-acetylmuramoyl-L-alanyl-D-glutamate:L-lysine gamma-ligase (ADP-forming), EC 6.3.2.7
   H(+) + ADP + UDP-N-acetylmuramoyl-L-alanyl-D-gamma-glutamyl-L-lysine(3-) + phosphate <-> ATP + L-lysinium(1+) + UDP-N-acetylmuramoyl-L-alanyl-D-glutamate(4-)  (intracellular)
   Genes: MetaCyc_GHUL_1361_MONOMER
   KEGG R02786

5. UDP-N-acetylmuramoyl-L-alanyl-D-glutamate:(L)-meso-2,6-diaminoheptanedioate gamma-ligase (ADP-forming), EC 6.3.2.13
   H(+) + UDP-N-acetylmuramoyl-L-alanyl-D-gamma-glutamyl-meso-2,6-diaminoheptanedioate(4-) + ADP + phosphate <-> ATP + meso-2,6-diaminopimelic acid dizwitterion + UDP-N-acetylmuramoyl-L-alanyl-D-glutamate(4-)  (intracellular)
   Genes: ACFER_RS06655 or MetaCyc_GHUL_1361_MONOMER
   KEGG R02788

6. UDP-N-acetylmuramoyl-L-alanine:D-glutamate ligase(ADP-forming), EC 6.3.2.9
   H(+) + ADP + phosphate + UDP-N-acetylmuramoyl-L-alanyl-D-glutamate(4-) <-> UDP-N-acetylmuramoyl-L-alaninate(3-) + ATP + D-glutamate  (intracellular)
   Genes: murD or MetaCyc_GHUL_1358_MONOMER
   KEGG R02783

7. UDP-N-acetylmuramate:L-alanine ligase (ADP-forming), EC 6.3.2.8
   H(+) + UDP-N-acetylmuramoyl-L-alaninate(3-) + ADP + phosphate <-> ATP + L-alanine zwitterion + UDP-N-acetyl-alpha-D-muramate  (intracellular)
   Genes: murC or MetaCyc_GHUL_1356_MONOMER
   KEGG R03193

8. UDP-N-acetylmuramate:NADP+ oxidoreductase, EC 1.1.1.158
   H(+) + NADH(2-) + UDP-N-acetyl-3-O-(1-carboxylatovinyl)-alpha-D-glucosamine <-> UDP-N-acetyl-alpha-D-muramate + NAD(+)  (intracellular)
   Genes: murB
   KEGG R03191

9. UDP-N-acetylmuramate:NADP+ oxidoreductase, EC 1.1.1.158
   H(+) + UDP-N-acetyl-3-O-(1-carboxylatovinyl)-alpha-D-glucosamine + NADPH <-> NADP(+) + UDP-N-acetyl-alpha-D-muramate  (intracellular)
   Genes: murB or MetaCyc_GHUL_875_MONOMER
   KEGG R03192

10. undecaprenyl-diphosphate phosphohydrolase, EC 3.6.1.27
   H2O + Undecaprenyl diphosphate <-> H(+) + ditrans,octacis-undecaprenyl phosphate + phosphate  (intracellular)
   Genes: ACFER_RS01335 or MetaCyc_GHUL_265_MONOMER
   KEGG R05627

11. UDPMurAc(oyl-L-Ala-D-gamma-Glu-L-Lys-D-Ala-D-Ala):undecaprenyl-phosphate phospho-N-acetylmuramoyl-pentapeptide-transferase, EC 2.7.8.13
   undecaprenyldiphosphonato-N-acetylmuramoyl-L-alanyl-D-gamma-glutamyl-L-lysyl-D-alanyl-D-alanine + UMP(2-) <-> UDP-N-acetyl-alpha-D-muramoyl-L-alanyl-gamma-D-glutamyl-L-lysyl-D-alanyl-D-alanine + ditrans,octacis-undecaprenyl phosphate  (intracellular)
   Genes: mraY
   KEGG R05629

12. UDP-N-acetylmuramoyl-L-alanyl-gamma-D-glutamyl-meso-2,6-diaminopimeloyl-D-alanyl-D-alanine:undecaprenyl-phosphate phospho-N-acetylmuramoyl-pentapeptide-transferase, EC 2.7.8.13
   UDP-N-acetylmuramoyl-L-alanyl-D-glutamyl-6-carboxy-L-lysyl-D-alanyl-D-alanine + ditrans,octacis-undecaprenyl phosphate <-> N-acetylmuramoyl-L-alanyl-D-glutamyl-meso-2,6-diaminopimelyl-D-alanyl-D-alanine-diphosphoundecaprenol + UMP(2-)  (intracellular)
   Genes: mraY or MetaCyc_GHUL_1359_MONOMER
   KEGG R05630

13. UDP-N-acetyl-D-glucosamine:undecaprenyl-diphospho-N-acetylmuramoyl-L-alanyl-gamma-D-glutamyl-meso-2,6-diaminopimeloyl-D-alanyl-D-alanine 4-beta-N-acetylglucosaminlytransferase, EC 2.4.1.227
   H(+) + N-acetylmuramoyl-L-alanyl-D-glutamyl-meso-2,6-diaminopimelyl-D-alanyl-D-alanine-diphosphoundecaprenyl-N-acetylglucosamine + UDP <-> N-acetylmuramoyl-L-alanyl-D-glutamyl-meso-2,6-diaminopimelyl-D-alanyl-D-alanine-diphosphoundecaprenol + UDP-N-acetyl-alpha-D-glucosamine(2-)  (intracellular)
   Genes: murG or MetaCyc_GHUL_1357_MONOMER
   KEGG R05032, R06174

14. Phosphoenolpyruvate:UDP-N-acetyl-D-glucosamine 1-carboxyvinyl-transferase, EC 2.5.1.7
   UDP-N-acetyl-alpha-D-glucosamine(2-) + phosphoenolpyruvate <-> UDP-N-acetyl-3-O-(1-carboxylatovinyl)-alpha-D-glucosamine + phosphate  (intracellular)
   Genes: murA or MetaCyc_GHUL_1772_MONOMER
   KEGG R00660

15. UDP-N-acetyl-D-glucosamine:N-acetyl-alpha-D-muramyl(oyl-L-Ala-gamma-D-Glu-L-Lys-D-Ala-D-Ala)-diphosphoundecaprenol 4-beta-N-acetylglucosaminlytransferase, EC 2.4.1.227
   H(+) + undecaprenyldiphosphonato-N-acetyl-(N-acetylglucosaminyl)muramoyl-L-alanyl-gamma-D-glutamyl-L-lysyl-D-alanyl-D-alanine + UDP <-> undecaprenyldiphosphonato-N-acetylmuramoyl-L-alanyl-D-gamma-glutamyl-L-lysyl-D-alanyl-D-alanine + UDP-N-acetyl-alpha-D-glucosamine(2-)  (intracellular)
   Genes: murG or MetaCyc_GHUL_1357_MONOMER
   KEGG R05662, R06173

Genes: ACFER_RS06650, MetaCyc_GHUL_1360_MONOMER, ACFER_RS06655, MetaCyc_GHUL_1361_MONOMER, murC, MetaCyc_GHUL_1356_MONOMER, murD, MetaCyc_GHUL_1358_MONOMER, ACFER_RS06625, MetaCyc_GHUL_1355_MONOMER, murA, MetaCyc_GHUL_1772_MONOMER, murB, MetaCyc_GHUL_875_MONOMER, ACFER_RS01335, MetaCyc_GHUL_265_MONOMER, murG, MetaCyc_GHUL_1357_MONOMER, mraY, MetaCyc_GHUL_1359_MONOMER

Subsystem: Peptidoglycan biosynthesis